Pathway: Metabolic pathways - Syntrophobotulus glycolicus (part 2 of 5)
KEGG pathway sgy01100
Organism: Syntrophobotulus glycolicus (Prokaryotes > Bacteria > Clostridia > Syntrophobotulus)
Genes are placed on KEGG's reference pathway by orthology. The organism may not use every step.

Polyamine biosynthesis, arginine => agmatine => putrescine => spermidine (module M00133, complete in this genome)
3. New starting compound: S-Adenosyl-L-methionine <=> S-Adenosylmethioninamine. S-Adenosyl-L-methionine + H+ <=> S-Adenosylmethioninamine + CO2 (R00178, EC 4.1.1.50). Catalysed by S-adenosylmethionine decarboxylase: Sgly_3225.
4. S-Adenosylmethioninamine + Putrescine <=> Spermidine. S-Adenosylmethioninamine + Putrescine <=> 5'-Methylthioadenosine + Spermidine (R01920, EC 2.5.1.16). Catalysed by spermidine synthase: Sgly_3176.

C1-unit interconversion, prokaryotes (module M00140, complete in this genome)
1. Tetrahydrofolate <=> 5,10-Methylenetetrahydrofolate. 5,10-Methylenetetrahydrofolate + Glycine + H2O <=> Tetrahydrofolate + L-Serine (R00945, EC 2.1.2.1). Catalysed by glycine hydroxymethyltransferase: Sgly_3283.
2. 5,10-Methylenetetrahydrofolate <=> 5,10-Methenyltetrahydrofolate. 5,10-Methylenetetrahydrofolate + NADP+ <=> 5,10-Methenyltetrahydrofolate + NADPH (R01220, EC 1.5.1.5). Catalysed by methylenetetrahydrofolate dehydrogenase (NADP+) / methenyltetrahydrofolate cyclohydrolase: 5 (Sgly_1892).
3. 5,10-Methenyltetrahydrofolate <=> 10-Formyltetrahydrofolate. 5,10-Methenyltetrahydrofolate + H2O <=> 10-Formyltetrahydrofolate + H+ (R01655, EC 3.5.4.9). Catalysed by methylenetetrahydrofolate dehydrogenase (NADP+) / methenyltetrahydrofolate cyclohydrolase: 5; methenyltetrahydrofolate cyclohydrolase: Sgly_1891.
4. 10-Formyltetrahydrofolate <=> Tetrahydrofolate. Tetrahydrofolate + Formate + ATP <=> ADP + Orthophosphate + 10-Formyltetrahydrofolate (R00943, EC 6.3.4.3). Catalysed by formate--tetrahydrofolate ligase: Sgly_0215.

Leucine biosynthesis, 2-oxoisovalerate => 2-oxoisocaproate (module M00432, complete in this genome)
1. 3-Methyl-2-oxobutanoic acid + Acetyl-CoA <=> alpha-Isopropylmalate. alpha-Isopropylmalate + CoA <=> Acetyl-CoA + 3-Methyl-2-oxobutanoic acid + H2O (R01213, EC 2.3.3.13). Catalysed by 2-isopropylmalate synthase: Sgly_2155, Sgly_2170, Sgly_2475, Sgly_2832.
2. alpha-Isopropylmalate => (2R,3S)-3-Isopropylmalate. alpha-Isopropylmalate <=> 2-Isopropylmaleate + H2O (R03968, EC 4.2.1.33). Catalysed by 3-isopropylmalate/(R)-2-methylmalate dehydratase large subunit: Sgly_2154; 3-isopropylmalate/(R)-2-methylmalate dehydratase small subunit: Sgly_2153. Then: (2R,3S)-3-Isopropylmalate <=> 2-Isopropylmaleate + H2O (R04001, EC 4.2.1.33). Catalysed by 3-isopropylmalate/(R)-2-methylmalate dehydratase large subunit: Sgly_2154; 3-isopropylmalate/(R)-2-methylmalate dehydratase small subunit: Sgly_2153.
3. (2R,3S)-3-Isopropylmalate <=> 4-Methyl-2-oxopentanoate. (2R,3S)-3-Isopropylmalate + NAD+ <=> (2S)-2-Isopropyl-3-oxosuccinate + NADH + H+ (R04426, EC 1.1.1.85). Catalysed by 3-isopropylmalate dehydrogenase: Sgly_2152. Then: 4-Methyl-2-oxopentanoate + CO2 <=> (2S)-2-Isopropyl-3-oxosuccinate (R01652). Non-enzymatic.

Fatty acid biosynthesis, initiation (module M00082, complete in this genome)
1. Acetyl-CoA <=> Malonyl-CoA. ATP + Acetyl-CoA + HCO3- <=> ADP + Orthophosphate + Malonyl-CoA (R00742, EC 6.4.1.2). Catalysed by acetyl-CoA carboxylase, biotin carboxylase subunit: Sgly_3029; acetyl-CoA carboxylase carboxyl transferase subunit alpha: Sgly_3027; acetyl-CoA carboxylase carboxyl transferase subunit beta: Sgly_3028; acetyl-CoA carboxylase biotin carboxyl carrier protein: Sgly_3031.
2. Malonyl-CoA <=> Malonyl-[acyl-carrier protein]. Malonyl-CoA + Acyl-carrier protein <=> CoA + Malonyl-[acyl-carrier protein] (R01626, EC 2.3.1.39). Catalysed by [acyl-carrier-protein] S-malonyltransferase: Sgly_3034.
3. From the substrate of step 1: Acetyl-CoA <=> Acetyl-[acyl-carrier protein]. Reaction R01624. No gene is listed for this step.
4. Acetyl-[acyl-carrier protein] + Malonyl-[acyl-carrier protein] <=> Acetoacetyl-[acp]. Reaction R04355 (Sgly_1158, Sgly_3032), as in step 1 of module M00083.
  Alternative to steps 3-4: Acetyl-CoA + Malonyl-[acyl-carrier protein] <=> Acetoacetyl-[acp]. Acetyl-CoA + Malonyl-[acyl-carrier protein] <=> Acetoacetyl-[acp] + CoA + CO2 (R10707, EC 2.3.1.180). Catalysed by 3-oxoacyl-[acyl-carrier-protein] synthase III: Sgly_3037.

Thiamine salvage pathway, HMP/HET => TMP (module M00899, complete in this genome)
1. 5-(2-Hydroxyethyl)-4-methylthiazole <=> 4-Methyl-5-(2-phosphooxyethyl)thiazole. ATP + 5-(2-Hydroxyethyl)-4-methylthiazole <=> ADP + 4-Methyl-5-(2-phosphooxyethyl)thiazole (R04448, EC 2.7.1.50). Catalysed by hydroxyethylthiazole kinase: Sgly_1325, Sgly_2387.
2. New starting compound: 4-Amino-5-hydroxymethyl-2-methylpyrimidine <=> 4-Amino-2-methyl-5-(phosphooxymethyl)pyrimidine. ATP + 4-Amino-5-hydroxymethyl-2-methylpyrimidine <=> ADP + 4-Amino-2-methyl-5-(phosphooxymethyl)pyrimidine (R03471, EC 2.7.1.49). Catalysed by hydroxymethylpyrimidine/phosphomethylpyrimidine kinase: Sgly_2385.
3. 4-Amino-2-methyl-5-(phosphooxymethyl)pyrimidine <=> 4-Amino-5-hydroxymethyl-2-methylpyrimidine diphosphate. ATP + 4-Amino-2-methyl-5-(phosphooxymethyl)pyrimidine <=> ADP + 4-Amino-5-hydroxymethyl-2-methylpyrimidine diphosphate (R04509, EC 2.7.4.7). Catalysed by hydroxymethylpyrimidine/phosphomethylpyrimidine kinase: Sgly_2385.
4. 4-Amino-5-hydroxymethyl-2-methylpyrimidine diphosphate + 4-Methyl-5-(2-phosphooxyethyl)thiazole <=> Thiamin monophosphate. 4-Amino-5-hydroxymethyl-2-methylpyrimidine diphosphate + 4-Methyl-5-(2-phosphooxyethyl)thiazole <=> Diphosphate + Thiamin monophosphate (R03223, EC 2.5.1.3). Catalysed by thiamine-phosphate pyrophosphorylase: Sgly_1655, Sgly_2388.

Proline biosynthesis, glutamate => proline (module M00015, complete in this genome)
1. L-Glutamate <=> L-Glutamyl 5-phosphate. ATP + L-Glutamate <=> ADP + L-Glutamyl 5-phosphate (R00239, EC 2.7.2.11). Catalysed by glutamate 5-kinase: Sgly_2150.
2. L-Glutamyl 5-phosphate <=> L-Glutamate 5-semialdehyde. L-Glutamate 5-semialdehyde + Orthophosphate + NADP+ <=> L-Glutamyl 5-phosphate + NADPH + H+ (R03313, EC 1.2.1.41). Catalysed by glutamate-5-semialdehyde dehydrogenase: Sgly_2149.
3. L-Glutamate 5-semialdehyde <=> (S)-1-Pyrroline-5-carboxylate. L-Glutamate 5-semialdehyde <=> (S)-1-Pyrroline-5-carboxylate + H2O (R03314). Non-enzymatic.
4. (S)-1-Pyrroline-5-carboxylate <=> L-Proline. L-Proline + NADP+ <=> (S)-1-Pyrroline-5-carboxylate + NADPH + H+ (R01251, EC 1.5.1.2). Catalysed by pyrroline-5-carboxylate reductase: Sgly_2151.

UDP-Glc biosynthesis, Glc => UDP-Glc (module M00549, complete in this genome)
1. alpha-D-Glucose <=> alpha-D-Glucose 6-phosphate. Reaction R01786 (Sgly_0721), as in step 1 of module M00001.
2. alpha-D-Glucose 6-phosphate <=> D-Glucose 1-phosphate. D-Glucose 1-phosphate <=> alpha-D-Glucose 6-phosphate (R00959, EC 5.4.2.2). Catalysed by phosphoglucomutase: Sgly_2218; phosphomannomutase / phosphoglucomutase: Sgly_0866.
3. D-Glucose 1-phosphate <=> UDP-glucose. UTP + D-Glucose 1-phosphate <=> Diphosphate + UDP-glucose (R00289, EC 2.7.7.9). Catalysed by UTP--glucose-1-phosphate uridylyltransferase: Sgly_0271, Sgly_3021.

Phosphatidylcholine (PC) biosynthesis, PE => PC (module M00091, complete in this genome)
1. Phosphatidylethanolamine <=> Phosphatidyl-N-methylethanolamine. S-Adenosyl-L-methionine + Phosphatidylethanolamine <=> S-Adenosyl-L-homocysteine + Phosphatidyl-N-methylethanolamine (R02056, EC 2.1.1.17). Catalysed by phosphatidylethanolamine/phosphatidyl-N-methylethanolamine N-methyltransferase: Sgly_0829.
2. Phosphatidyl-N-methylethanolamine <=> Phosphatidyl-N-dimethylethanolamine. S-Adenosyl-L-methionine + Phosphatidyl-N-methylethanolamine <=> S-Adenosyl-L-homocysteine + Phosphatidyl-N-dimethylethanolamine (R03424, EC 2.1.1.71). Catalysed by phosphatidylethanolamine/phosphatidyl-N-methylethanolamine N-methyltransferase: Sgly_0829.
3. Phosphatidyl-N-dimethylethanolamine <=> Phosphatidylcholine. S-Adenosyl-L-methionine + Phosphatidyl-N-dimethylethanolamine <=> S-Adenosyl-L-homocysteine + Phosphatidylcholine (R01320, EC 2.1.1.71). Catalysed by phosphatidylethanolamine/phosphatidyl-N-methylethanolamine N-methyltransferase: Sgly_0829.

Phosphatidylethanolamine (PE) biosynthesis, PA => PS => PE (module M00093, complete in this genome)
1. Phosphatidate <=> CDP-diacylglycerol. CTP + Phosphatidate <=> Diphosphate + CDP-diacylglycerol (R01799, EC 2.7.7.41). Catalysed by phosphatidate cytidylyltransferase: Sgly_2262.
2. CDP-diacylglycerol <=> Phosphatidylserine. CDP-diacylglycerol + L-Serine <=> CMP + Phosphatidylserine (R01800, EC 2.7.8.8). Catalysed by CDP-diacylglycerol---serine O-phosphatidyltransferase: Sgly_2094.
3. Phosphatidylserine <=> Phosphatidylethanolamine. Phosphatidylserine <=> Phosphatidylethanolamine + CO2 (R02055, EC 4.1.1.65). Catalysed by phosphatidylserine decarboxylase: Sgly_2934.

Arginine biosynthesis, ornithine => arginine (module M00844, complete in this genome)
1. Carbamoyl phosphate + L-Ornithine <=> L-Citrulline. Carbamoyl phosphate + L-Ornithine <=> Orthophosphate + L-Citrulline (R01398, EC 2.1.3.3). Catalysed by ornithine carbamoyltransferase: Sgly_0443.
2. L-Citrulline + L-Aspartate <=> N-(L-Arginino)succinate. ATP + L-Citrulline + L-Aspartate <=> AMP + Diphosphate + N-(L-Arginino)succinate (R01954, EC 6.3.4.5). Catalysed by argininosuccinate synthase: Sgly_0444.
3. N-(L-Arginino)succinate <=> L-Arginine + Fumarate. N-(L-Arginino)succinate <=> Fumarate + L-Arginine (R01086, EC 4.3.2.1). Catalysed by argininosuccinate lyase: Sgly_0449.

Heme biosynthesis, archaea, siroheme => heme (module M00847, complete in this genome)
1. Siroheme <=> 12,18-Didecarboxysiroheme. Siroheme <=> 12,18-Didecarboxysiroheme + 2 CO2 (R12000, EC 4.1.1.111). Catalysed by siroheme decarboxylase: Sgly_1409.
2. 12,18-Didecarboxysiroheme <=> Fe-coproporphyrin III (R12001). Catalysed by Fe-coproporphyrin III synthase: Sgly_1407.
3. Fe-coproporphyrin III <=> Heme. Fe-coproporphyrin III + 2 S-Adenosyl-L-methionine <=> Heme + 2 CO2 + 2 5'-Deoxyadenosine + 2 L-Methionine (R12002, EC 1.3.98.6). Catalysed by AdoMet-dependent heme synthase: Sgly_1408.

Cysteine biosynthesis, serine => cysteine (module M00021, complete in this genome)
1. L-Serine <=> O-Acetyl-L-serine. L-Serine + Acetyl-CoA <=> O-Acetyl-L-serine + CoA (R00586, EC 2.3.1.30). Catalysed by serine O-acetyltransferase: Sgly_2284.
2. O-Acetyl-L-serine + Hydrogen sulfide <=> L-Cysteine. O-Acetyl-L-serine + Hydrogen sulfide <=> L-Cysteine + Acetate (R00897, EC 2.5.1.47). Catalysed by cysteine synthase: Sgly_2733, Sgly_2734, Sgly_2742, Sgly_2790.

GDP-L-Fuc biosynthesis, L-Fuc => GDP-L-Fuc (module M01001, complete in this genome)
1. L-Fucose <=> L-Fucose 1-phosphate. ATP + L-Fucose <=> ADP + L-Fucose 1-phosphate (R03161, EC 2.7.1.52). Catalysed by fucokinase / fucose-1-phosphate guanylyltransferase: Sgly_1597.
2. L-Fucose 1-phosphate <=> GDP-L-fucose. GTP + L-Fucose 1-phosphate <=> Diphosphate + GDP-L-fucose (R01951, EC 2.7.7.30). Catalysed by fucokinase / fucose-1-phosphate guanylyltransferase: Sgly_1597.

Cobalamin biosynthesis, anaerobic, uroporphyrinogen III => sirohydrochlorin => cobyrinate a,c-diamide (module M00924, partly present)
1. Uroporphyrinogen III <=> Precorrin 2. 2 S-Adenosyl-L-methionine + Uroporphyrinogen III <=> 2 S-Adenosyl-L-homocysteine + Precorrin 2 (R03194, EC 2.1.1.107). Catalysed by uroporphyrinogen III methyltransferase / synthase: Sgly_3112.
2. Precorrin 2 <=> Sirohydrochlorin. Precorrin 2 + NAD+ <=> Sirohydrochlorin + NADH + H+ (R03947, EC 1.3.1.76). Catalysed by precorrin-2 dehydrogenase: Sgly_0516.
3. Sirohydrochlorin <=> Cobalt-sirohydrochlorin. Sirohydrochlorin + Cobalt ion <=> Cobalt-sirohydrochlorin + 2 H+ (R05807, EC 4.99.1.3). Catalysed by sirohydrochlorin cobaltochelatase: Sgly_1337.
4. Cobalt-sirohydrochlorin <=> Cobalt-factor III. Cobalt-sirohydrochlorin + S-Adenosyl-L-methionine <=> Cobalt-factor III + S-Adenosyl-L-homocysteine (R05808, EC 2.1.1.151). Catalysed by precorrin-2/cobalt-factor-2 C20-methyltransferase: precorrin-2 C20-methyltransferase (Sgly_2893).
5. Cobalt-factor III <=> Cobalt-precorrin 4. S-Adenosyl-L-methionine + Cobalt-factor III + Reduced acceptor <=> S-Adenosyl-L-homocysteine + Cobalt-precorrin 4 + Acceptor (R11580, EC 2.1.1.272). Catalysed by precorrin-3B C17-methyltransferase / cobalt-factor III methyltransferase: Sgly_2890.
6. Cobalt-precorrin 4 <=> Cobalt-precorrin 5A. Cobalt-precorrin 4 + S-Adenosyl-L-methionine <=> Cobalt-precorrin 5A + S-Adenosyl-L-homocysteine (R05810, EC 2.1.1.271). Catalysed by precorrin-4/cobalt-precorrin-4 C11-methyltransferase: Sgly_2892.
7. Cobalt-precorrin 5A <=> Cobalt-precorrin 5B. Cobalt-precorrin 5A + H2O <=> Cobalt-precorrin 5B + Acetaldehyde (R07772, EC 3.7.1.12). Catalysed by cobalt-precorrin 5A hydrolase: Sgly_2891.
8. Cobalt-precorrin 5B <=> Cobalt-precorrin 6. Cobalt-precorrin 5B + S-Adenosyl-L-methionine <=> Cobalt-precorrin 6 + S-Adenosyl-L-homocysteine (R07773, EC 2.1.1.195). Catalysed by cobalt-precorrin-5B (C1)-methyltransferase: Sgly_2894.
9. Cobalt-precorrin 6 <=> Cobalt-dihydro-precorrin 6. Cobalt-precorrin 6 + NADH + H+ <=> Cobalt-dihydro-precorrin 6 + NAD+ (R05812, EC 1.3.1.106). Catalysed by precorrin-6A/cobalt-precorrin-6A reductase: Sgly_2889.
10. Cobalt-dihydro-precorrin 6 <=> Cobalt-precorrin 7. Cobalt-dihydro-precorrin 6 + S-Adenosyl-L-methionine <=> Cobalt-precorrin 7 + S-Adenosyl-L-homocysteine + CO2 (R07774, EC 2.1.1.196). Catalysed by precorrin-6B C5,15-methyltransferase / cobalt-precorrin-6B C5,C15-methyltransferase: Sgly_1779, Sgly_2885.
11. Cobalt-precorrin 7 <=> Cobalt-precorrin 8. Cobalt-precorrin 7 + S-Adenosyl-L-methionine <=> Cobalt-precorrin 8 + S-Adenosyl-L-homocysteine (R07775, EC 2.1.1.289). Catalysed by precorrin-6B C5,15-methyltransferase / cobalt-precorrin-6B C5,C15-methyltransferase: Sgly_1779, Sgly_2885.
12. Cobalt-precorrin 8 <=> Cobyrinate (R05814, EC 5.4.99.60). Catalysed by precorrin-8X/cobalt-precorrin-8 methylmutase: Sgly_2879.
13. Cobyrinate <=> Cob(II)yrinate a,c diamide. Cobyrinate + 2 L-Glutamine + 2 ATP + 2 H2O <=> Cob(II)yrinate a,c diamide + 2 L-Glutamate + 2 ADP + 2 Orthophosphate (R05815, EC 6.3.5.11). Catalysed by cobyrinic acid a,c-diamide synthase: hydrogenobyrinic acid a (Sgly_2884).

Tetrahydrofolate biosynthesis, GTP => THF (module M00126, partly present)
1. GTP <=> Formamidopyrimidine nucleoside triphosphate. Reaction R00428 (Sgly_2065), as in step 1 of module M00988.
2. Formamidopyrimidine nucleoside triphosphate <=> 2,5-Diaminopyrimidine nucleoside triphosphate. Reaction R05046 (Sgly_2065), as in step 2 of module M00988.
3. 2,5-Diaminopyrimidine nucleoside triphosphate <=> 2,5-Diamino-6-(5'-triphosphoryl-3',4'-trihydroxy-2'-oxopentyl)-amino-4-oxopyrimidine. Reaction R05048 (Sgly_2065), as in step 3 of module M00988.
4. 2,5-Diamino-6-(5'-triphosphoryl-3',4'-trihydroxy-2'-oxopentyl)-amino-4-oxopyrimidine <=> 7,8-Dihydroneopterin 3'-triphosphate. Reaction R04639 (Sgly_2065), as in step 4 of module M00988.
5. 7,8-Dihydroneopterin 3'-triphosphate <=> Dihydroneopterin phosphate. Reaction R04638. No gene is listed for this step.
6. Dihydroneopterin phosphate <=> 7,8-Dihydroneopterin. Reaction R04621. No gene is listed for this step.
  Alternative to steps 5-6: 7,8-Dihydroneopterin 3'-triphosphate <=> 7,8-Dihydroneopterin. 7,8-Dihydroneopterin 3'-triphosphate + 3 H2O <=> 7,8-Dihydroneopterin + 3 Orthophosphate (R04620, EC 3.1.3.1). Catalysed by alkaline phosphatase: Sgly_0279.
7. 7,8-Dihydroneopterin <=> 6-(Hydroxymethyl)-7,8-dihydropterin. Reaction R03504. No gene is listed for this step.
8. 6-(Hydroxymethyl)-7,8-dihydropterin <=> 6-Hydroxymethyl-7,8-dihydropterin diphosphate. ATP + 6-(Hydroxymethyl)-7,8-dihydropterin <=> AMP + 6-Hydroxymethyl-7,8-dihydropterin diphosphate (R03503, EC 2.7.6.3). Catalysed by 2-amino-4-hydroxy-6-hydroxymethyldihydropteridine diphosphokinase: Sgly_0217.
9. From the product of step 7: 6-(Hydroxymethyl)-7,8-dihydropterin <=> Dihydropteroate. 6-(Hydroxymethyl)-7,8-dihydropterin + 4-Aminobenzoate <=> Dihydropteroate + H2O (R03066, EC 2.5.1.15). Catalysed by dihydropteroate synthase: Sgly_0216.
10. From the product of step 8: 6-Hydroxymethyl-7,8-dihydropterin diphosphate <=> Dihydropteroate. 6-Hydroxymethyl-7,8-dihydropterin diphosphate + 4-Aminobenzoate <=> Diphosphate + Dihydropteroate (R03067, EC 2.5.1.15). Catalysed by dihydropteroate synthase: Sgly_0216.
11. Dihydropteroate <=> Dihydrofolate. ATP + Dihydropteroate + L-Glutamate <=> ADP + Orthophosphate + Dihydrofolate (R02237, EC 6.3.2.12, 6.3.2.17). Catalysed by dihydrofolate synthase / folylpolyglutamate synthase: Sgly_2479.
12. Dihydrofolate <=> Tetrahydrofolate. Tetrahydrofolate + NAD+ <=> Dihydrofolate + NADH + H+ (R00936, EC 1.5.1.3). Catalysed by dihydrofolate reductase: Sgly_0305. Alternatively: Tetrahydrofolate + NADP+ <=> Dihydrofolate + NADPH + H+ (R00939, EC 1.5.1.3). Catalysed by dihydrofolate reductase: Sgly_0305.

Reductive pentose phosphate cycle (Calvin cycle) (module M00165, partly present)
1. CO2 + D-Ribulose 1,5-bisphosphate <=> 3-Phospho-D-glycerate. Reaction R00024. No gene is listed for this step.
2. 3-Phospho-D-glycerate <=> 3-Phospho-D-glyceroyl phosphate. Reaction R01512 (Sgly_3214), as in step 7 of module M00001.
3. 3-Phospho-D-glyceroyl phosphate <=> D-Glyceraldehyde 3-phosphate. Reaction R01061 (Sgly_1778), as in step 6 of module M00001.
4. D-Glyceraldehyde 3-phosphate <=> Glycerone phosphate. Reaction R01015 (Sgly_3213), as in step 5 of module M00001.
5. D-Glyceraldehyde 3-phosphate + Glycerone phosphate <=> D-Fructose 1,6-bisphosphate. Reaction R01068 (Sgly_3294), as in step 4 of module M00001.
6. D-Fructose 1,6-bisphosphate <=> D-Fructose 6-phosphate. D-Fructose 1,6-bisphosphate + H2O <=> D-Fructose 6-phosphate + Orthophosphate (R00762, EC 3.1.3.11). Catalysed by fructose-1,6-bisphosphatase II: Sgly_3292.
7. D-Fructose 6-phosphate + D-Glyceraldehyde 3-phosphate <=> D-Erythrose 4-phosphate + D-Xylulose 5-phosphate. Reaction R01067 (Sgly_2521, Sgly_2522, Sgly_3251, Sgly_3252), as in step 1 of module M00007.
8. D-Erythrose 4-phosphate + Glycerone phosphate <=> Sedoheptulose 1,7-bisphosphate. Sedoheptulose 1,7-bisphosphate <=> Glycerone phosphate + D-Erythrose 4-phosphate (R01829, EC 4.1.2.13). Catalysed by fructose-bisphosphate aldolase, class II: Sgly_3294.
9. From the product of step 7: D-Erythrose 4-phosphate + D-Fructose 6-phosphate <=> Sedoheptulose 7-phosphate + D-Glyceraldehyde 3-phosphate. Reaction R08575 (Sgly_3293), as in step 2 of module M00007.
10. From the product of step 8: Sedoheptulose 1,7-bisphosphate <=> Sedoheptulose 7-phosphate. Reaction R01845. No gene is listed for this step.
11. Sedoheptulose 7-phosphate + D-Glyceraldehyde 3-phosphate <=> D-Ribose 5-phosphate + D-Xylulose 5-phosphate. Reaction R01641 (Sgly_2521, Sgly_2522, Sgly_3251, Sgly_3252), as in step 3 of module M00007.
12. D-Ribose 5-phosphate <=> D-Ribulose 5-phosphate. Reaction R01056 (Sgly_3284), as in step 5 of module M00007.
13. From the product of step 11: D-Xylulose 5-phosphate <=> D-Ribulose 5-phosphate. Reaction R01529 (Sgly_2332), as in step 4 of module M00007.
14. D-Ribulose 5-phosphate <=> D-Ribulose 1,5-bisphosphate. Reaction R01523. No gene is listed for this step.

De novo purine biosynthesis, PRPP + glutamine => IMP (module M00048, partly present)
1. 5-Phospho-alpha-D-ribose 1-diphosphate + L-Glutamine <=> 5-Phosphoribosylamine. 5-Phosphoribosylamine + Diphosphate + L-Glutamate <=> L-Glutamine + 5-Phospho-alpha-D-ribose 1-diphosphate + H2O (R01072, EC 2.4.2.14). Catalysed by amidophosphoribosyltransferase: Sgly_2357.
2. 5-Phosphoribosylamine <=> 5'-Phosphoribosylglycinamide. ATP + 5-Phosphoribosylamine + Glycine <=> ADP + Orthophosphate + 5'-Phosphoribosylglycinamide (R04144, EC 6.3.4.13). Catalysed by phosphoribosylamine---glycine ligase: Sgly_2349.
3. 5'-Phosphoribosylglycinamide <=> 5'-Phosphoribosyl-N-formylglycinamide. 10-Formyltetrahydrofolate + 5'-Phosphoribosylglycinamide <=> Tetrahydrofolate + 5'-Phosphoribosyl-N-formylglycinamide (R04325, EC 2.1.2.2). Catalysed by phosphoribosylglycinamide formyltransferase 1: Sgly_2355.
4. 5'-Phosphoribosyl-N-formylglycinamide <=> 2-(Formamido)-N1-(5'-phosphoribosyl)acetamidine. ATP + 5'-Phosphoribosyl-N-formylglycinamide + L-Glutamine + H2O <=> ADP + Orthophosphate + 2-(Formamido)-N1-(5'-phosphoribosyl)acetamidine + L-Glutamate (R04463, EC 6.3.5.3). Catalysed by phosphoribosylformylglycinamidine synthase subunit PurS: Sgly_2360; phosphoribosylformylglycinamidine synthase subunit PurQ / glutaminase: Sgly_2359; phosphoribosylformylglycinamidine synthase subunit PurL: Sgly_2358.
5. 2-(Formamido)-N1-(5'-phosphoribosyl)acetamidine <=> Aminoimidazole ribotide. ATP + 2-(Formamido)-N1-(5'-phosphoribosyl)acetamidine <=> ADP + Orthophosphate + Aminoimidazole ribotide (R04208, EC 6.3.3.1). Catalysed by phosphoribosylformylglycinamidine cyclo-ligase: Sgly_2356.
6. Aminoimidazole ribotide <=> 5-Carboxyamino-1-(5-phospho-D-ribosyl)imidazole. Reaction R07404. No gene is listed for this step.
7. 5-Carboxyamino-1-(5-phospho-D-ribosyl)imidazole <=> 1-(5-Phospho-D-ribosyl)-5-amino-4-imidazolecarboxylate (R07405, EC 5.4.99.18). Catalysed by 5-(carboxyamino)imidazole ribonucleotide mutase: Sgly_2363.
8. 1-(5-Phospho-D-ribosyl)-5-amino-4-imidazolecarboxylate <=> 1-(5'-Phosphoribosyl)-5-amino-4-(N-succinocarboxamide)-imidazole. ATP + 1-(5-Phospho-D-ribosyl)-5-amino-4-imidazolecarboxylate + L-Aspartate <=> ADP + Orthophosphate + 1-(5'-Phosphoribosyl)-5-amino-4-(N-succinocarboxamide)-imidazole (R04591, EC 6.3.2.6). Catalysed by phosphoribosylaminoimidazole-succinocarboxamide synthase: Sgly_2361.
9. 1-(5'-Phosphoribosyl)-5-amino-4-(N-succinocarboxamide)-imidazole <=> 1-(5'-Phosphoribosyl)-5-amino-4-imidazolecarboxamide. 1-(5'-Phosphoribosyl)-5-amino-4-(N-succinocarboxamide)-imidazole <=> Fumarate + 1-(5'-Phosphoribosyl)-5-amino-4-imidazolecarboxamide (R04559, EC 4.3.2.2). Catalysed by adenylosuccinate lyase: Sgly_2362.
10. 1-(5'-Phosphoribosyl)-5-amino-4-imidazolecarboxamide <=> 1-(5'-Phosphoribosyl)-5-formamido-4-imidazolecarboxamide. 10-Formyltetrahydrofolate + 1-(5'-Phosphoribosyl)-5-amino-4-imidazolecarboxamide <=> Tetrahydrofolate + 1-(5'-Phosphoribosyl)-5-formamido-4-imidazolecarboxamide (R04560, EC 2.1.2.3). Catalysed by phosphoribosylaminoimidazolecarboxamide formyltransferase / IMP cyclohydrolase: IMP cyclohydrolase (Sgly_2354).
11. 1-(5'-Phosphoribosyl)-5-formamido-4-imidazolecarboxamide <=> IMP. IMP + H2O <=> 1-(5'-Phosphoribosyl)-5-formamido-4-imidazolecarboxamide (R01127, EC 3.5.4.10). Catalysed by phosphoribosylaminoimidazolecarboxamide formyltransferase / IMP cyclohydrolase: IMP cyclohydrolase.

Citrate cycle (TCA cycle, Krebs cycle) (module M00009, partly present)
1. Acetyl-CoA + Oxaloacetate <=> Citrate. Reaction R00351 (Sgly_0702), as in step 1 of module M00010.
2. Citrate <=> Isocitrate. Reaction R01325 (Sgly_1737), as in step 2 of module M00010. Then: Reaction R01900 (Sgly_1737), as in step 2 of module M00010. Alternatively: Reaction R01324 (Sgly_1737), as in step 2 of module M00010.
3. Isocitrate <=> 2-Oxoglutarate. Reaction R01899 (Sgly_1593), as in step 3 of module M00010. Then: Reaction R00268 (Sgly_1593), as in step 3 of module M00010. Alternatively: Reaction R00267 (Sgly_1593), as in step 3 of module M00010.
4. 2-Oxoglutarate + Enzyme N6-(lipoyl)lysine => [Dihydrolipoyllysine-residue succinyltransferase] S-succinyldihydrolipoyllysine. Reaction R00621 then R03316 or R01700. No gene is listed for this step.
5. [Dihydrolipoyllysine-residue succinyltransferase] S-succinyldihydrolipoyllysine => Succinyl-CoA + Enzyme N6-(dihydrolipoyl)lysine. Reaction R02570. No gene is listed for this step.
6. Enzyme N6-(dihydrolipoyl)lysine <=> Enzyme N6-(lipoyl)lysine. Reaction R07618. No gene is listed for this step.
7. Succinyl-CoA <=> Succinate. ATP + Succinate + CoA <=> ADP + Orthophosphate + Succinyl-CoA (R00405, EC 6.2.1.5). Catalysed by succinyl-CoA synthetase alpha subunit: Sgly_2192; succinyl-CoA synthetase beta subunit: Sgly_2194.
8. Succinate <=> Fumarate. Reaction R02164. No gene is listed for this step.
9. Fumarate <=> (S)-Malate. (S)-Malate <=> Fumarate + H2O (R01082, EC 4.2.1.2). Catalysed by fumarate hydratase subunit alpha: Sgly_2577; fumarate hydratase subunit beta: Sgly_2576.
10. (S)-Malate <=> Oxaloacetate. Reaction R00342 or R00361. No gene is listed for this step.

Cobalamin biosynthesis, cobyrinate a,c-diamide => cobalamin (module M00122, partly present)
1. Cob(II)yrinate a,c diamide <=> Adenosyl cobyrinate a,c diamide. 2 ATP + 2 Cob(II)yrinate a,c diamide + [Reduced NADPH---hemoprotein reductase] <=> 2 Triphosphate + 2 Adenosyl cobyrinate a,c diamide + [Oxidized NADPH---hemoprotein reductase] (R12184, EC 2.5.1.17). Catalysed by cob(I)alamin adenosyltransferase: Sgly_2899.
2. Adenosyl cobyrinate a,c diamide <=> Adenosyl cobyrinate hexaamide. Adenosyl cobyrinate a,c diamide + 4 L-Glutamine + 4 ATP + 4 H2O <=> Adenosyl cobyrinate hexaamide + 4 L-Glutamate + 4 Orthophosphate + 4 ADP (R05225, EC 6.3.5.10). Catalysed by adenosylcobyric acid synthase: Sgly_2880.
3. Adenosyl cobyrinate hexaamide <=> Adenosyl cobinamide. ATP + Adenosyl cobyrinate hexaamide + (R)-1-Aminopropan-2-ol <=> ADP + Orthophosphate + Adenosyl cobinamide (R07302, EC 6.3.1.10). Catalysed by adenosylcobinamide-phosphate synthase: Sgly_2883.
4. Adenosyl cobinamide <=> Adenosyl cobinamide phosphate. Adenosyl cobinamide + ATP <=> Adenosyl cobinamide phosphate + ADP (R05221, EC 2.7.1.156). Catalysed by adenosylcobinamide kinase / adenosylcobinamide-phosphate guanylyltransferase: Sgly_2900, Sgly_2902. Alternatively: Adenosyl cobinamide + GTP <=> Adenosyl cobinamide phosphate + GDP (R06558, EC 2.7.1.156). Catalysed by adenosylcobinamide kinase / adenosylcobinamide-phosphate guanylyltransferase: Sgly_2900, Sgly_2902.
  Alternative to steps 3-4: Adenosyl cobyrinate hexaamide <=> Adenosyl cobinamide phosphate. Adenosyl cobyrinate hexaamide + D-1-Aminopropan-2-ol O-phosphate + ATP <=> Adenosyl cobinamide phosphate + ADP + Orthophosphate (R06529, EC 6.3.1.10). Catalysed by adenosylcobinamide-phosphate synthase: Sgly_2883.
5. Adenosyl cobinamide phosphate <=> Adenosine-GDP-cobinamide. Adenosyl cobinamide phosphate + GTP <=> Adenosine-GDP-cobinamide + Diphosphate (R05222, EC 2.7.7.62). Catalysed by adenosylcobinamide kinase / adenosylcobinamide-phosphate guanylyltransferase: Sgly_2900, Sgly_2902.
6. New starting compound: Dimethylbenzimidazole <=> N1-(5-Phospho-alpha-D-ribosyl)-5,6-dimethylbenzimidazole. Nicotinate D-ribonucleotide + Dimethylbenzimidazole <=> Nicotinate + N1-(5-Phospho-alpha-D-ribosyl)-5,6-dimethylbenzimidazole + H+ (R04148, EC 2.4.2.21). Catalysed by nicotinate-nucleotide--dimethylbenzimidazole phosphoribosyltransferase: Sgly_2903.
7. N1-(5-Phospho-alpha-D-ribosyl)-5,6-dimethylbenzimidazole <=> alpha-Ribazole. Reaction R04594. No gene is listed for this step.
8. Adenosine-GDP-cobinamide + alpha-Ribazole <=> Cobamide coenzyme. Cobamide coenzyme + GMP <=> Adenosine-GDP-cobinamide + alpha-Ribazole (R05223, EC 2.7.8.26). Catalysed by adenosylcobinamide-GDP ribazoletransferase: Sgly_2901.

Reductive citrate cycle (Arnon-Buchanan cycle) (module M00173, partly present)
1. Acetyl-CoA <=> Pyruvate. 2 Reduced ferredoxin + Acetyl-CoA + CO2 + 2 H+ <=> 2 Oxidized ferredoxin + Pyruvate + CoA (R01196, EC 1.2.7.1). Catalysed by pyruvate-ferredoxin/flavodoxin oxidoreductase: Sgly_0165. Alternatively: Pyruvate + CoA + Oxidized flavodoxin <=> Acetyl-CoA + CO2 + Reduced flavodoxin (R10866, EC 1.2.8.1). Catalysed by pyruvate-ferredoxin/flavodoxin oxidoreductase: Sgly_0165.
2. Pyruvate <=> Phosphoenolpyruvate. ATP + Pyruvate + Orthophosphate <=> AMP + Phosphoenolpyruvate + Diphosphate (R00206, EC 2.7.9.1). Catalysed by pyruvate, orthophosphate dikinase: Sgly_2414.
3. Phosphoenolpyruvate <=> Oxaloacetate. Reaction R00345. No gene is listed for this step.
  Alternative to steps 2-3: Pyruvate <=> Oxaloacetate. ATP + Pyruvate + HCO3- <=> ADP + Orthophosphate + Oxaloacetate (R00344, EC 6.4.1.1). Catalysed by pyruvate carboxylase: Sgly_2936.
4. Oxaloacetate <=> (S)-Malate. Reaction R00342. No gene is listed for this step.
5. (S)-Malate <=> Fumarate. Reaction R01082 (Sgly_2577, Sgly_2576), as in step 9 of module M00009.
6. Fumarate <=> Succinate. Reaction R02164 or R00402. No gene is listed for this step.
7. Succinate <=> Succinyl-CoA. Reaction R00405 (Sgly_2192, Sgly_2194), as in step 7 of module M00009.
8. Succinyl-CoA <=> 2-Oxoglutarate. Reaction R01197. No gene is listed for this step.
9. 2-Oxoglutarate <=> Isocitrate. Reaction R00267 (Sgly_1593), as in step 3 of module M00010.
10. Isocitrate <=> cis-Aconitate. Reaction R01900 (Sgly_1737), as in step 2 of module M00010.
11. cis-Aconitate <=> Citrate. Reaction R01325 (Sgly_1737), as in step 2 of module M00010.
12. Citrate <=> (3S)-Citryl-CoA. Reaction R01322. No gene is listed for this step.
13. (3S)-Citryl-CoA <=> Oxaloacetate + Acetyl-CoA. Reaction R00354. No gene is listed for this step.

Riboflavin biosynthesis, plants and bacteria, GTP => riboflavin/FMN/FAD (module M00125, partly present)
1. GTP <=> 2,5-Diamino-6-(5-phospho-D-ribosylamino)pyrimidin-4(3H)-one. GTP + 4 H2O <=> Formate + 2,5-Diamino-6-(5-phospho-D-ribosylamino)pyrimidin-4(3H)-one + 2 Orthophosphate (R00425, EC 3.5.4.25). Catalysed by 3,4-dihydroxy 2-butanone 4-phosphate synthase / GTP cyclohydrolase II: Sgly_1800.
2. 2,5-Diamino-6-(5-phospho-D-ribosylamino)pyrimidin-4(3H)-one <=> 5-Amino-6-(5'-phosphoribosylamino)uracil. 2,5-Diamino-6-(5-phospho-D-ribosylamino)pyrimidin-4(3H)-one + H2O <=> 5-Amino-6-(5'-phosphoribosylamino)uracil + Ammonia (R03459, EC 3.5.4.26). Catalysed by diaminohydroxyphosphoribosylaminopyrimidine deaminase / 5-amino-6-(5-phosphoribosylamino)uracil reductase: Sgly_1798.
3. 5-Amino-6-(5'-phosphoribosylamino)uracil <=> 5-Amino-6-(5'-phospho-D-ribitylamino)uracil. 5-Amino-6-(5'-phospho-D-ribitylamino)uracil + NADP+ <=> 5-Amino-6-(5'-phosphoribosylamino)uracil + NADPH + H+ (R03458, EC 1.1.1.193). Catalysed by diaminohydroxyphosphoribosylaminopyrimidine deaminase / 5-amino-6-(5-phosphoribosylamino)uracil reductase: Sgly_1798.
4. 5-Amino-6-(5'-phospho-D-ribitylamino)uracil <=> 5-Amino-6-(1-D-ribitylamino)uracil. Reaction R07280. No gene is listed for this step.
5. New starting compound: D-Ribulose 5-phosphate <=> L-3,4-Dihydroxybutan-2-one 4-phosphate. D-Ribulose 5-phosphate <=> L-3,4-Dihydroxybutan-2-one 4-phosphate + Formate (R07281, EC 4.1.99.12). Catalysed by 3,4-dihydroxy 2-butanone 4-phosphate synthase / GTP cyclohydrolase II: Sgly_1800.
6. 5-Amino-6-(1-D-ribitylamino)uracil + L-3,4-Dihydroxybutan-2-one 4-phosphate <=> 6,7-Dimethyl-8-(D-ribityl)lumazine. 5-Amino-6-(1-D-ribitylamino)uracil + L-3,4-Dihydroxybutan-2-one 4-phosphate <=> 6,7-Dimethyl-8-(D-ribityl)lumazine + 2 H2O + Orthophosphate (R04457, EC 2.5.1.78). Catalysed by 6,7-dimethyl-8-ribityllumazine synthase: Sgly_1801.
7. 6,7-Dimethyl-8-(D-ribityl)lumazine <=> Riboflavin. 2 6,7-Dimethyl-8-(D-ribityl)lumazine <=> Riboflavin + 5-Amino-6-(1-D-ribitylamino)uracil (R00066, EC 2.5.1.9). Catalysed by riboflavin synthase: Sgly_1799.
8. Riboflavin <=> FMN. ATP + Riboflavin <=> ADP + FMN (R00549, EC 2.7.1.26). Catalysed by riboflavin kinase / FMN adenylyltransferase: riboflavin kinase (Sgly_2247).
9. FMN <=> FAD. ATP + FMN <=> Diphosphate + FAD (R00161, EC 2.7.7.2). Catalysed by riboflavin kinase / FMN adenylyltransferase: riboflavin kinase.

C5 isoprenoid biosynthesis, non-mevalonate pathway (module M00096, partly present)
1. D-Glyceraldehyde 3-phosphate + Pyruvate <=> 1-Deoxy-D-xylulose 5-phosphate. Pyruvate + D-Glyceraldehyde 3-phosphate <=> 1-Deoxy-D-xylulose 5-phosphate + CO2 (R05636, EC 2.2.1.7). Catalysed by 1-deoxy-D-xylulose-5-phosphate synthase: Sgly_1886.
2. 1-Deoxy-D-xylulose 5-phosphate <=> 2-C-Methyl-D-erythritol 4-phosphate. 2-C-Methyl-D-erythritol 4-phosphate + NADP+ <=> 1-Deoxy-D-xylulose 5-phosphate + NADPH + H+ (R05688, EC 1.1.1.267). Catalysed by 1-deoxy-D-xylulose-5-phosphate reductoisomerase: Sgly_2260.
3. 2-C-Methyl-D-erythritol 4-phosphate <=> 4-(Cytidine 5'-diphospho)-2-C-methyl-D-erythritol. 2-C-Methyl-D-erythritol 4-phosphate + CTP <=> 4-(Cytidine 5'-diphospho)-2-C-methyl-D-erythritol + Diphosphate (R05633, EC 2.7.7.60). Catalysed by 2-C-methyl-D-erythritol 4-phosphate cytidylyltransferase: Sgly_0300.
4. 4-(Cytidine 5'-diphospho)-2-C-methyl-D-erythritol <=> 2-Phospho-4-(cytidine 5'-diphospho)-2-C-methyl-D-erythritol. 4-(Cytidine 5'-diphospho)-2-C-methyl-D-erythritol + ATP <=> 2-Phospho-4-(cytidine 5'-diphospho)-2-C-methyl-D-erythritol + ADP (R05634, EC 2.7.1.148). Catalysed by 4-diphosphocytidyl-2-C-methyl-D-erythritol kinase: Sgly_0190.
5. 2-Phospho-4-(cytidine 5'-diphospho)-2-C-methyl-D-erythritol <=> 2-C-Methyl-D-erythritol 2,4-cyclodiphosphate. 2-Phospho-4-(cytidine 5'-diphospho)-2-C-methyl-D-erythritol <=> 2-C-Methyl-D-erythritol 2,4-cyclodiphosphate + CMP (R05637, EC 4.6.1.12). Catalysed by 2-C-methyl-D-erythritol 2,4-cyclodiphosphate synthase: Sgly_0301.
6. 2-C-Methyl-D-erythritol 2,4-cyclodiphosphate <=> 1-Hydroxy-2-methyl-2-butenyl 4-diphosphate. 2-C-Methyl-D-erythritol 2,4-cyclodiphosphate + 2 Reduced ferredoxin <=> 1-Hydroxy-2-methyl-2-butenyl 4-diphosphate + H2O + 2 Oxidized ferredoxin (R08689, EC 1.17.7.1). Catalysed by (E)-4-hydroxy-3-methylbut-2-enyl-diphosphate synthase: Sgly_2258. Alternatively: 1-Hydroxy-2-methyl-2-butenyl 4-diphosphate + H2O + Oxidized flavodoxin <=> 2-C-Methyl-D-erythritol 2,4-cyclodiphosphate + Reduced flavodoxin (R10859, EC 1.17.7.3). Catalysed by (E)-4-hydroxy-3-methylbut-2-enyl-diphosphate synthase: Sgly_2258.
7. 1-Hydroxy-2-methyl-2-butenyl 4-diphosphate <=> Isopentenyl diphosphate. 1-Hydroxy-2-methyl-2-butenyl 4-diphosphate + 2 Reduced ferredoxin + 2 H+ <=> Isopentenyl diphosphate + 2 Oxidized ferredoxin + H2O (R05884, EC 1.17.7.4). Catalysed by 4-hydroxy-3-methylbut-2-en-1-yl diphosphate reductase: Sgly_1692.
8. Isopentenyl diphosphate <=> Dimethylallyl diphosphate. Reaction R01123. No gene is listed for this step.

Cobalamin biosynthesis, aerobic, uroporphyrinogen III => precorrin 2 => cobyrinate a,c-diamide (module M00925, partly present)
1. Uroporphyrinogen III <=> Precorrin 2. Reaction R03194 (Sgly_3112), as in step 1 of module M00924.
